Nucleotide Salvage Pathway in an organism or community that the file does not name
Subsystem of Skeletal Muscle ['T3(81437)'] (ACabbia/tissueModels-distance), a genome-scale metabolic model of an organism or community that the file does not name. It holds 49 reactions and 81 genes.
The model file names no subsystems; reactions are grouped by the subsystem or pathway that their identifiers have in BiGG, VMH, KEGG or MetaCyc, so a group may be only a fragment of its pathway.

1. adenylate cyclase, EC 4.6.1.1
   ATP(4-) => 3',5'-cyclic AMP(1-) + diphosphate(3-)  (cytoplasm)
   Genes: HGNC:21285 or HGNC:232 or HGNC:233 or HGNC:234 or HGNC:235 or HGNC:236 or HGNC:237 or HGNC:238 or HGNC:239 or HGNC:240

2. 3,5-cyclic-nucleotide phosphodiesterase, EC 3.1.4.17, 3.1.4.53
   3',5'-cyclic AMP(1-) + water => AMP(2-) + proton  (cytoplasm)
   Genes: HGNC:8772 or HGNC:8773 or HGNC:8774 or HGNC:8775 or HGNC:8776 or HGNC:8777 or HGNC:8778 or HGNC:8779 or HGNC:8780 or HGNC:8781 or HGNC:8782 or HGNC:8783 or HGNC:8791 or HGNC:8792 or HGNC:8793 or HGNC:8794

3. adenylate kinase, EC 2.7.4.3
   AMP(2-) + ATP(4-) <=> 2 ADP(3-)  (cytoplasm)
   Genes: HGNC:20091 or HGNC:361 or HGNC:362 or HGNC:365

4. cytidylate kinase (CMP), EC 2.7.4.14, 2.7.4.25
   ATP(4-) + CMP(2-) <=> ADP(3-) + CDP(3-)  (cytoplasm)
   Genes: HGNC:18170

5. cytidylate kinase (dCMP), EC 2.7.4.13, 2.7.4.14, 2.7.4.25
   ATP(4-) + dCMP(2-) <=> ADP(3-) + dCDP(3-)  (cytoplasm)
   Genes: HGNC:18170

6. deoxyguanylate kinase (dGMP:ATP), EC 2.7.4.12, 2.7.4.13, 2.7.4.8
   ATP(4-) + dGMP(2-) <=> ADP(3-) + dGDP(2-)  (cytoplasm)
   Genes: HGNC:4693

7. guanylate kinase (GMP:ATP), EC 2.7.4.8
   ATP(4-) + GMP(2-) <=> ADP(3-) + GDP(3-)  (cytoplasm)
   Genes: HGNC:4693

8. nucleoside-diphosphate kinase (ATP:GDP), EC 2.7.4.6
   ATP(4-) + GDP(3-) <=> ADP(3-) + GTP(4-)  (cytoplasm)
   Genes: HGNC:20461 or HGNC:20567 or (HGNC:7849 and HGNC:7850) or HGNC:7851

9. nucleoside-diphosphate kinase (ATP:UDP), EC 2.7.4.6
   ATP(4-) + UDP(3-) <=> ADP(3-) + UTP(4-)  (cytoplasm)
   Genes: HGNC:20461 or HGNC:20567 or (HGNC:7849 and HGNC:7850) or HGNC:7851

10. nucleoside-diphosphate kinase (ATP:CDP), EC 2.7.4.6
   ATP(4-) + CDP(3-) <=> ADP(3-) + CTP(4-)  (cytoplasm)
   Genes: HGNC:20461 or HGNC:20567 or (HGNC:7849 and HGNC:7850) or HGNC:7851

11. nucleoside-diphosphate kinase (ATP:dTDP), EC 2.7.4.6
   ATP(4-) + dTDP(3-) <=> ADP(3-) + dTTP(4-)  (cytoplasm)
   Genes: HGNC:20461 or HGNC:20567 or (HGNC:7849 and HGNC:7850) or HGNC:7851

12. Nucleoside-diphosphate kinase (ATP:dGDP), EC 2.7.4.6
   ATP(4-) + dGDP(2-) <=> ADP(3-) + dGTP  (cytoplasm)
   Genes: HGNC:20461 or HGNC:20567 or (HGNC:7849 and HGNC:7850) or HGNC:7851

13. Nucleoside-diphosphate kinase (ATP:dUDP), EC 2.7.4.6
   ATP(4-) + dUDP(3-) <=> ADP(3-) + dUTP  (cytoplasm)
   Genes: HGNC:20461 or HGNC:20567 or (HGNC:7849 and HGNC:7850) or HGNC:7851

14. nucleoside-diphosphate kinase (ATP:dCDP), EC 2.7.4.6
   ATP(4-) + dCDP(3-) <=> ADP(3-) + dCTP  (cytoplasm)
   Genes: HGNC:20461 or HGNC:20567 or (HGNC:7849 and HGNC:7850) or HGNC:7851

15. Nucleoside-diphosphate kinase (ATP:dADP), EC 2.7.4.6
   ATP(4-) + dADP(3-) <=> ADP(3-) + dATP(4-)  (cytoplasm)
   Genes: HGNC:20461 or HGNC:20567 or (HGNC:7849 and HGNC:7850) or HGNC:7851

16. ribonucleoside-diphosphate reductase (ADP), EC 1.17.4.1
   ADP(3-) + thioredoxin => dADP(3-) + water + thioredoxin disulfide  (cytoplasm)
   Genes: (HGNC:10451 and HGNC:10452) or HGNC:17296

17. UMP kinase, EC 2.7.4.14, 2.7.4.22, 2.7.4.4
   ATP(4-) + UMP(2-) <=> ADP(3-) + UDP(3-)  (cytoplasm)
   Genes: HGNC:18170

18. ribonucleoside-diphosphate reductase (UDP), EC 1.17.4.1
   thioredoxin + UDP(3-) => dUDP(3-) + water + thioredoxin disulfide  (cytoplasm)
   Genes: (HGNC:10451 and HGNC:10452) or HGNC:17296

19. guanylate cyclase, EC 4.6.1.1, 4.6.1.2
   GTP(4-) => 3',5'-cyclic GMP(1-) + diphosphate(3-)  (cytoplasm)
   Genes: (HGNC:4684 and HGNC:4687) or (HGNC:4685 and HGNC:4686) or (HGNC:4685 and HGNC:4687) or HGNC:4688 or HGNC:4689 or HGNC:4691 or HGNC:7943 or HGNC:7944

20. 3,5-cyclic-nucleotide phosphodiesterase, EC 3.1.4.17, 3.1.4.35
   3',5'-cyclic GMP(1-) + water => GMP(2-) + proton  (cytoplasm)
   Genes: HGNC:8772 or HGNC:8773 or HGNC:8774 or HGNC:8775 or HGNC:8776 or HGNC:8777 or HGNC:8778 or HGNC:8779 or HGNC:8784 or (HGNC:8785 and HGNC:8786 and HGNC:8787 and HGNC:8788 and HGNC:8789) or (HGNC:8785 and HGNC:8786 and HGNC:8790) or HGNC:8787 or HGNC:8795

21. 5-nucleotidase (GMP), EC 3.1.3.5
   GMP(2-) + water => guanosine + hydrogenphosphate  (cytoplasm)
   Genes: HGNC:17818 or HGNC:17820 or HGNC:8021 or HGNC:8022

22. purine-nucleoside phosphorylase (Guanosine), EC 2.4.2.1, 2.4.2.15
   guanosine + hydrogenphosphate <=> guanine + alpha-D-ribose 1-phosphate(2-)  (cytoplasm)
   Genes: HGNC:7892

23. guanine phosphoribosyltransferase, EC 2.4.2.22, 2.4.2.7, 2.4.2.8
   guanine + 5-O-phosphonato-alpha-D-ribofuranosyl diphosphate(5-) => GMP(2-) + diphosphate(3-)  (cytoplasm)
   Genes: HGNC:5157

24. purine-nucleoside phosphorylase (Adenosine), EC 2.4.2.1
   adenosine + hydrogenphosphate <=> adenine + alpha-D-ribose 1-phosphate(2-)  (cytoplasm)
   Genes: HGNC:7892

25. adenine phosphoribosyltransferase, EC 2.4.2.7, 2.4.2.8
   adenine + 5-O-phosphonato-alpha-D-ribofuranosyl diphosphate(5-) => AMP(2-) + diphosphate(3-)  (cytoplasm)
   Genes: HGNC:626

26. 5-nucleotidase (AMP), EC 3.1.3.5
   AMP(2-) + water => adenosine + hydrogenphosphate  (cytoplasm)
   Genes: HGNC:17144 or HGNC:17818 or HGNC:17820 or HGNC:8022

27. Adenosine deaminase, EC 3.5.4.4
   adenosine + water + proton => inosine + ammonium  (cytoplasm)
   Genes: HGNC:186

28. purine-nucleoside phosphorylase (Inosine), EC 2.4.2.1, 2.4.2.15
   inosine + hydrogenphosphate <=> hypoxanthine + alpha-D-ribose 1-phosphate(2-)  (cytoplasm)
   Genes: HGNC:7892

29. hypoxanthine phosphoribosyltransferase (Hypoxanthine), EC 2.4.2.8
   hypoxanthine + 5-O-phosphonato-alpha-D-ribofuranosyl diphosphate(5-) => IMP(2-) + diphosphate(3-)  (cytoplasm)
   Genes: HGNC:5157

30. 5-nucleotidase (IMP), EC 3.1.3.5, 3.1.3.99
   water + IMP(2-) => inosine + hydrogenphosphate  (cytoplasm)
   Genes: HGNC:17818 or HGNC:17820 or HGNC:8021 or HGNC:8022

31. insosine kinase, EC 2.7.1.73
   ATP(4-) + inosine => ADP(3-) + proton + IMP(2-)  (cytoplasm)

32. pyrimidine-nucleoside phosphorylase (uracil), EC 2.4.2.2, 2.4.2.3
   hydrogenphosphate + uridine <=> alpha-D-ribose 1-phosphate(2-) + uracil  (cytoplasm)
   Genes: HGNC:12576 or HGNC:23061

33. adenosine kinase, EC 2.7.1.20, 2.7.1.74
   adenosine + ATP(4-) => ADP(3-) + AMP(2-) + proton  (cytoplasm)
   Genes: HGNC:257

34. ribonucleoside-diphosphate reductase (GDP), EC 1.17.4.1
   GDP(3-) + thioredoxin => dGDP(2-) + water + thioredoxin disulfide  (cytoplasm)
   Genes: (HGNC:10451 and HGNC:10452) or HGNC:17296

35. ribonucleoside-diphosphate reductase (CDP), EC 1.17.4.1
   CDP(3-) + thioredoxin => dCDP(3-) + water + thioredoxin disulfide  (cytoplasm)
   Genes: (HGNC:10451 and HGNC:10452) or HGNC:17296

36. ADPribose diphosphatase, EC 3.6.1.13
   ADP-D-ribose(2-) + water => AMP(2-) + 2 proton + alpha-D-ribofuranose 5-phosphate  (cytoplasm)
   Genes: HGNC:8052

37. deoxyuridine kinase (ATP:Deoxyuridine), EC 2.7.1.145, 2.7.1.21
   ATP(4-) + 2'-deoxyuridine => ADP(3-) + dUMP(2-) + proton  (cytoplasm)
   Genes: HGNC:11830 or HGNC:11831

38. nicotinate-nucleotide adenylyltransferase, EC 2.7.7.1, 2.7.7.18
   ATP(4-) + proton + nicotinate D-ribonucleotide(2-) => deamido-NAD(+) + diphosphate(3-)  (cytoplasm)
   Genes: HGNC:16789 or HGNC:17877 or HGNC:20989

39. 5-nucleotidase (XMP), EC 3.1.3.5
   water + 5'-xanthylate(2-) => hydrogenphosphate + xanthosine  (cytoplasm)
   Genes: HGNC:17144 or HGNC:17818 or HGNC:17820 or HGNC:8021 or HGNC:8022

40. 5-nucleotidase (dCMP), EC 3.1.3.5, 3.1.3.89
   dCMP(2-) + water => 2'-deoxycytidine + hydrogenphosphate  (cytoplasm)
   Genes: HGNC:17144 or HGNC:17818 or HGNC:17820 or HGNC:4678 or HGNC:8021

41. 5-nucleotidase (dAMP), EC 3.1.3.5, 3.1.3.89
   dAMP(2-) + water => 2'-deoxyadenosine + hydrogenphosphate  (cytoplasm)
   Genes: HGNC:17144 or HGNC:17818 or HGNC:17820 or HGNC:8021 or HGNC:8022

42. Deoxyadenosine deaminase, EC 3.5.4.4
   2'-deoxyadenosine + water + proton => 2'-deoxyinosine + ammonium  (cytoplasm)
   Genes: HGNC:186

43. 5-nucleotidase (dGMP), EC 3.1.3.5, 3.1.3.89
   dGMP(2-) + water => 2'-deoxyguanosine + hydrogenphosphate  (cytoplasm)
   Genes: HGNC:17144 or HGNC:17818 or HGNC:17820 or HGNC:8021 or HGNC:8022

44. cytidine deaminase, EC 3.5.4.5
   cytidine + water + proton => ammonium + uridine  (cytoplasm)
   Genes: HGNC:1712 or HGNC:13203

45. uridine kinase (ATP:Uridine), EC 2.7.1.213, 2.7.1.48
   ATP(4-) + uridine => ADP(3-) + proton + UMP(2-)  (cytoplasm)
   Genes: HGNC:12562 or HGNC:14859 or HGNC:15938

46. ATPcytidine 5-phosphotransferase, EC 2.7.1.213, 2.7.1.48
   ATP(4-) + cytidine => ADP(3-) + CMP(2-) + proton  (cytoplasm)
   Genes: HGNC:12562 or HGNC:14859

47. 5-nucleotidase (CMP), EC 3.1.3.5, 3.1.3.91
   CMP(2-) + water => cytidine + hydrogenphosphate  (cytoplasm)
   Genes: HGNC:17144 or HGNC:17818 or HGNC:17820 or HGNC:8021 or HGNC:8022

48. 5-nucleotidase (dTMP), EC 3.1.3.35, 3.1.3.5, 3.1.3.89
   dTMP(2-) + water => hydrogenphosphate + thymidine  (cytoplasm)
   Genes: HGNC:17144 or HGNC:17818 or HGNC:17820 or HGNC:8021 or HGNC:8022

49. thymidine kinase (ATP:thymidine), EC 2.7.1.145, 2.7.1.21
   ATP(4-) + thymidine => ADP(3-) + dTMP(2-) + proton  (cytoplasm)
   Genes: HGNC:11830 or HGNC:11831